Nicotinate and nicotinamide metabolism in an organism or community that the file does not name
Subsystem of SRR9206279.asm1 (Gibbons-Lab/2021_microbiome_course_data), a genome-scale metabolic model of an organism or community that the file does not name. It holds 3 reactions and 2 genes.
The model file names no subsystems; reactions are grouped by the subsystem or pathway that their identifiers have in BiGG, VMH, KEGG or MetaCyc, so a group may be only a fragment of its pathway.

- L-Aspartate + NAD+ => 2 H+ + Iminoaspartate + NADH in the cytosol. L-aspartate oxidase (EC 1.4.1.21), encoded by k141_8_73.
- L-Aspartate + NADP+ => 2 H+ + Iminoaspartate + NADPH in the cytosol. L-aspartate oxidase (EC 1.4.1.21), encoded by k141_8_73.
- H+ + Nicotinate + 5-Phospho-alpha-D-ribose 1-diphosphate <=> Nicotinate D-ribonucleotide + Diphosphate in the cytosol. NAPRTase (rev) (EC 2.4.2.11), encoded by k141_27_361.

Genes: k141_8_73, k141_27_361